One subsystem of Model Exported from COBRA Toolbox (emilpaulitz/PCM), a genome-scale metabolic model of Arabidopsis thaliana: 10 reactions and 28 genes.

1. 2-phospho-D-glycerate hydro-lyase (phosphoenolpyruvate-forming), EC 4.2.1.11
   2-Phosphoglycerate <-> H2O, water + Phosphoenolpyruvate  (chloroplast)
   Genes: LOC117841984 or lcl_NC_048264.1_prot_XP_034578204.1_2250
   Rhea 10164, 10165; KEGG R00658; MetaNetX MNXR97932

2. D-Fructose-1,6-bisphosphate 1-phosphohydrolase, EC 3.1.3.11
   H2O, water + Fructose 1,6-bisphosphate -> Orthophosphate + 2 H+, proton + D-Fructose 6-phosphate  (chloroplast)
   Genes: LOC117838929 or LOC117852288 or lcl_NC_048271.1_prot_XP_034575026.1_5179
   Rhea 11064, 11065; KEGG R00762; MetaNetX MNXR147046

3. ATP:D-fructose-6-phosphate 1-phosphotransferase, EC 2.7.1.11
   Adenosine 5-triphosphate + H+, proton + D-Fructose 6-phosphate -> Adenosine 5-diphosphate + Fructose 1,6-bisphosphate  (chloroplast)
   Genes: LOC117861651
   Rhea 16109, 16110; KEGG R00756; MetaNetX MNXR145952

4. ATP:3-phospho-D-glycerate 1-phosphotransferase, EC 2.7.2.3
   Adenosine 5-triphosphate + 3-Phosphoglycerate <-> Adenosine 5-diphosphate + 3-Phospho-D-glyceroyl phosphate  (chloroplast)
   Genes: LOC117849467 or LOC117858211 or lcl_NC_048263.1_prot_XP_034581096.1_837 or lcl_NC_048263.1_prot_XP_034581102.1_838 or lcl_NC_048265.1_prot_XP_034586922.1_2161 or lcl_NC_048266.1_prot_XP_034589167.1_2933 or lcl_NC_048267.1_prot_XP_034597127.1_4003 or lcl_NC_048267.1_prot_XP_034597128.1_4004
   Rhea 14801, 14802; KEGG R01512; MetaNetX MNXR191159

5. Pyr kinase, EC 2.7.1.40
   Adenosine 5-diphosphate + Phosphoenolpyruvate + H+, proton -> Adenosine 5-triphosphate + Pyruvate  (chloroplast)
   Genes: (PKp3 [At1g32440] and (lcl_NC_048264.1_prot_XP_034582434.1_668 or lcl_NC_048271.1_prot_XP_034575845.1_584)) or ((lcl_NC_048264.1_prot_XP_034582434.1_668 or lcl_NC_048271.1_prot_XP_034575845.1_584) and lcl_NC_048267.1_prot_XP_034596223.1_2892)
   Rhea 18157, 18158; KEGG R00200; MetaNetX MNXR103371

6. ATP:pyruvate,water phosphotransferase, EC 2.7.9.2
   H2O, water + Adenosine 5-triphosphate + Pyruvate -> Orthophosphate + Adenosine 5-monophosphate + Phosphoenolpyruvate + 2 H+, proton  (chloroplast)
   Genes: GRMZM2G412611_T01.CDS
   Rhea 11364, 11365; KEGG R00199; MetaNetX MNXR103140
   Note: Evidence and GPR from Uniprot or BRENDA

7. D-glyceraldehyde-3-phosphate:NAD+ oxidoreductase (phosphorylating), EC 1.2.1.12, 1.2.1.59
   NAD+ + Orthophosphate + Glyceraldehyde 3-phosphate <-> NADH + H+, proton + 3-Phospho-D-glyceroyl phosphate  (chloroplast)
   Genes: lcl_NC_048263.1_prot_XP_034605698.1_812
   Rhea 10300, 10301; KEGG R01061; MetaNetX MNXR191943

8. D-fructose-1,6-bisphosphate D-glyceraldehyde-3-phosphate-lyase (glycerone-phosphate-forming), EC 4.1.2.13
   Fructose 1,6-bisphosphate <-> 4 H+, proton + Dihydroxyacetone phosphate + Glyceraldehyde 3-phosphate  (chloroplast)
   Genes: LOC117833916 or LOC117854880 or LOC117863190 or lcl_NC_048267.1_prot_XP_034593033.1_914 or lcl_NC_048269.1_prot_XP_034602696.1_3466 or lcl_NC_048270.1_prot_XP_034569399.1_565
   Rhea 14729, 14730; KEGG R01068; MetaNetX MNXR153519

9. D-glyceraldehyde-3-phosphate aldose-ketose-isomerase, EC 5.3.1.1
   Glyceraldehyde 3-phosphate <-> Dihydroxyacetone phosphate  (chloroplast)
   Genes: LOC117845549
   Rhea 18585, 18586; KEGG R01015; MetaNetX MNXR146574

10. D-phosphoglycerate 2,3-phosphomutase, EC 5.4.2.11, 5.4.2.12
   2-Phosphoglycerate <-> 3-Phosphoglycerate  (chloroplast)
   Genes: lcl_NC_048263.1_prot_XP_034574356.1_3755
   Rhea 15901, 15902; KEGG R01518; MetaNetX MNXR102547

Genes: LOC117841984, lcl_NC_048264.1_prot_XP_034578204.1_2250, LOC117861651, LOC117838929, LOC117852288, lcl_NC_048271.1_prot_XP_034575026.1_5179, LOC117845549, lcl_NC_048263.1_prot_XP_034605698.1_812, LOC117833916, LOC117854880, LOC117863190, lcl_NC_048267.1_prot_XP_034593033.1_914, lcl_NC_048269.1_prot_XP_034602696.1_3466, lcl_NC_048270.1_prot_XP_034569399.1_565, LOC117849467, LOC117858211, lcl_NC_048263.1_prot_XP_034581096.1_837, lcl_NC_048263.1_prot_XP_034581102.1_838, lcl_NC_048265.1_prot_XP_034586922.1_2161, lcl_NC_048266.1_prot_XP_034589167.1_2933, lcl_NC_048267.1_prot_XP_034597127.1_4003, lcl_NC_048267.1_prot_XP_034597128.1_4004, lcl_NC_048263.1_prot_XP_034574356.1_3755, PKp3, lcl_NC_048264.1_prot_XP_034582434.1_668, lcl_NC_048271.1_prot_XP_034575845.1_584, lcl_NC_048267.1_prot_XP_034596223.1_2892, GRMZM2G412611_T01.CDS

Subsystem: MetaCyc:glycolysis II (from fructose 6-phosphate)